One subsystem of AGORA2 Campylobacter coli 80352, a genome-scale metabolic model of Campylobacter coli 80352, version 2.01: 16 reactions and 27 genes.

- 3,4-Dihydroxypyridine + O-Acetyl-L-serine <=> 3-(3,4-Dihydroxypyridin-1-yl)-L-alanine + Acetate + 2 H+ in the cytosol. O3-Acetyl-L-serine acetate-lyase (adding 3,4-dihydroxypyridin-1-yl), encoded by legI.
- O-Acetyl-L-serine + Pyrazole <=> Acetate + beta-Pyrazol-1-ylalanine + H+ in the cytosol. O3-acetyl-L-serine:pyrazole 1-(2-amino-2-carboxyethyl)transferase, encoded by WP_002789663.1.
- L-aspartate + ATP => 4-Phospho-L-aspartate + ADP in the cytosol. aspartate kinase, irreversible, encoded by CCO14_RS07925 or (argB or CCO14_RS05290).
- L-Aspartate 4-semialdehyde + NADP+ + phosphate <=> 4-Phospho-L-aspartate + H+ + NADPH in the cytosol. aspartate-semialdehyde dehydrogenase (EC 1.2.1.11), encoded by (WP_002783302.1 or CCO14_RS05930) or (WP_002783302.1 or CCO14_RS05930).
- Choline + NAD+ => betaine aldehyde + H+ + NADH in the cytosol. choline dehydrogenase (EC 1.1.1.-, 1.1.1.1), encoded by CCO14_RS02800 or WP_002788731.1.
- S-Aminomethyldihydrolipoylprotein + 5,6,7,8-Tetrahydrofolate => Dihydrolipolprotein + 5,10-Methylenetetrahydrofolate + Ammonium in the cytosol. glycine cleavage complex (EC 2.1.2.10), encoded by CCO14_RS08055 or WP_002778539.1.
- L-serine + 5,6,7,8-Tetrahydrofolate <=> Glycine + H2O + 5,10-Methylenetetrahydrofolate in the cytosol. Glycine Hydroxymethyltransferase, Reversible (EC 2.1.2.1), encoded by CCO14_RS01515 or WP_002778360.1.
- L-homoserine + NAD+ <=> L-Aspartate 4-semialdehyde + H+ + NADH in the cytosol. homoserine dehydrogenase (NADH) (EC 1.1.1.3), encoded by (WP_002778624.1 or CCO14_RS07050) or (CCO14_RS07050 or WP_002778624.1).
- L-homoserine + NADP+ <=> L-Aspartate 4-semialdehyde + H+ + NADPH in the cytosol. homoserine dehydrogenase (NADPH) (EC 1.1.1.3), encoded by (CCO14_RS07050 or WP_002778624.1) or (WP_002778624.1 or CCO14_RS07050).
- ATP + L-homoserine => ADP + H+ + O-phosphonato-L-homoserine(2-) in the cytosol. homoserine kinase (EC 2.7.1.39), encoded by thrB or CCO14_RS04650.
- H2O + O-phosphonato-L-homoserine(2-) => phosphate + L-threonine in the cytosol. Threonine Synthase (EC 4.2.3.1), encoded by CCO14_RS09000 or thrC.
- L-threonine => 2-Oxobutanoate + Ammonium in the cytosol. L-Threonine Deaminase (EC 4.3.1.19), encoded by CCO14_RS03050.
- H2O + H+ + O-Carbamoyl-L-serine <=> CO2 + 2 Ammonium + Pyruvate in the cytosol. O-carbamoyl-L-serine ammonia-lyase (decarboxylating; pyruvate-forming), encoded by FOC43_RS08010.
- 3-Phospho-D-glycerate + NAD+ <=> 3-phosphonatooxypyruvate(3-) + H+ + NADH in the cytosol. 3-Phospho-D-glycerateNAD+ 2-oxidoreductase (EC 1.1.1.95), encoded by (CCO14_RS08490 or CCO14_RS08610) or WP_002776974.1.
- 3-phosphonatooxypyruvate(3-) + L-glutamate => 2-Oxoglutarate + O-Phospho-L-serine in the cytosol. Phosphoserine Transaminase (EC 2.6.1.52), encoded by CCO14_RS06405.
- H2O + O-Phospho-L-serine => phosphate + L-serine in the cytosol. Phosphoserine Phosphatase (L-Serine) (EC 3.1.3.3), encoded by CCO14_RS07530 or CCO14_RS00135.

Genes: legI, WP_002789663.1, WP_002783302.1, CCO14_RS05930, CCO14_RS07925, argB, CCO14_RS05290, CCO14_RS02800, WP_002788731.1, CCO14_RS08055, WP_002778539.1, CCO14_RS01515, WP_002778360.1, WP_002778624.1, CCO14_RS07050, thrB, CCO14_RS04650, FOC43_RS08010, CCO14_RS08490, CCO14_RS08610, WP_002776974.1, CCO14_RS06405, CCO14_RS07530, CCO14_RS00135, CCO14_RS03050, CCO14_RS09000, thrC

Subsystem: Glycine, serine, alanine, and threonine metabolism